Metabolic pathways - Sulfurospirillum barnesii (part 4 of 6)
KEGG pathway sba01100
Organism: Sulfurospirillum barnesii (Prokaryotes > Bacteria > Campylobacterota > Sulfurospirillum)
Genes are placed on KEGG's reference pathway by orthology. The organism may not use every step.

C5 isoprenoid biosynthesis, non-mevalonate pathway (module M00096, partly present)
(4) 4-(Cytidine 5'-diphospho)-2-C-methyl-D-erythritol <=> 2-Phospho-4-(cytidine 5'-diphospho)-2-C-methyl-D-erythritol. 4-(Cytidine 5'-diphospho)-2-C-methyl-D-erythritol + ATP <=> 2-Phospho-4-(cytidine 5'-diphospho)-2-C-methyl-D-erythritol + ADP (R05634, EC 2.7.1.148). Catalysed by 4-diphosphocytidyl-2-C-methyl-D-erythritol kinase: Sulba_1698.
(5) 2-Phospho-4-(cytidine 5'-diphospho)-2-C-methyl-D-erythritol <=> 2-C-Methyl-D-erythritol 2,4-cyclodiphosphate. 2-Phospho-4-(cytidine 5'-diphospho)-2-C-methyl-D-erythritol <=> 2-C-Methyl-D-erythritol 2,4-cyclodiphosphate + CMP (R05637, EC 4.6.1.12). Catalysed by 2-C-methyl-D-erythritol 4-phosphate cytidylyltransferase / 2-C-methyl-D-erythritol 2,4-cyclodiphosphate synthase: Sulba_1785.
(6) 2-C-Methyl-D-erythritol 2,4-cyclodiphosphate <=> 1-Hydroxy-2-methyl-2-butenyl 4-diphosphate. 2-C-Methyl-D-erythritol 2,4-cyclodiphosphate + 2 Reduced ferredoxin <=> 1-Hydroxy-2-methyl-2-butenyl 4-diphosphate + H2O + 2 Oxidized ferredoxin (R08689, EC 1.17.7.1). Catalysed by (E)-4-hydroxy-3-methylbut-2-enyl-diphosphate synthase: Sulba_1663. Alternatively: 1-Hydroxy-2-methyl-2-butenyl 4-diphosphate + H2O + Oxidized flavodoxin <=> 2-C-Methyl-D-erythritol 2,4-cyclodiphosphate + Reduced flavodoxin (R10859, EC 1.17.7.3). Catalysed by (E)-4-hydroxy-3-methylbut-2-enyl-diphosphate synthase: Sulba_1663.
(7) 1-Hydroxy-2-methyl-2-butenyl 4-diphosphate <=> Isopentenyl diphosphate. 1-Hydroxy-2-methyl-2-butenyl 4-diphosphate + 2 Reduced ferredoxin + 2 H+ <=> Isopentenyl diphosphate + 2 Oxidized ferredoxin + H2O (R05884, EC 1.17.7.4). Catalysed by 4-hydroxy-3-methylbut-2-en-1-yl diphosphate reductase: Sulba_0667.
(8) Isopentenyl diphosphate <=> Dimethylallyl diphosphate. Reaction R01123. No gene is listed for this step.

Thiamine biosynthesis, prokaryotes, AIR (+ DXP/tyrosine) => TMP/TPP (module M00127, partly present)
(1) Sulfur-carrier protein <=> Adenylyl-[sulfur-carrier protein]. Sulfur-carrier protein + ATP <=> Adenylyl-[sulfur-carrier protein] + Diphosphate (R07459, EC 2.7.7.73). Catalysed by sulfur carrier protein ThiS adenylyltransferase: Sulba_1545.
(2) Adenylyl-[sulfur-carrier protein] <=> Thiocarboxy-[sulfur-carrier protein]. Reaction R07461. No gene is listed for this step.
(3) New starting compound: L-Tyrosine <=> Iminoglycine. L-Tyrosine + S-Adenosyl-L-methionine + Reduced acceptor <=> Iminoglycine + 4-Cresol + 5'-Deoxyadenosine + L-Methionine + Acceptor (R10246, EC 4.1.99.19). Catalysed by 2-iminoacetate synthase: Sulba_1543.
(4) 1-Deoxy-D-xylulose 5-phosphate + Iminoglycine + Thiocarboxy-[sulfur-carrier protein] <=> 2-[(2R,5Z)-2-Carboxy-4-methylthiazol-5(2H)-ylidene]ethyl phosphate. 1-Deoxy-D-xylulose 5-phosphate + Iminoglycine + Thiocarboxy-[sulfur-carrier protein] <=> 2-[(2R,5Z)-2-Carboxy-4-methylthiazol-5(2H)-ylidene]ethyl phosphate + Sulfur-carrier protein + 2 H2O (R10247, EC 2.8.1.10). Catalysed by thiazole synthase: Sulba_1544.
(5) 2-[(2R,5Z)-2-Carboxy-4-methylthiazol-5(2H)-ylidene]ethyl phosphate <=> 2-(2-Carboxy-4-methylthiazol-5-yl)ethyl phosphate. Reaction R09977. No gene is listed for this step.
(6) New starting compound: Aminoimidazole ribotide <=> 4-Amino-2-methyl-5-(phosphooxymethyl)pyrimidine. Aminoimidazole ribotide + S-Adenosyl-L-methionine <=> 4-Amino-2-methyl-5-(phosphooxymethyl)pyrimidine + 5'-Deoxyadenosine + L-Methionine + Formate + CO (R03472, EC 4.1.99.17). Catalysed by phosphomethylpyrimidine synthase: Sulba_0603.
(7) 4-Amino-2-methyl-5-(phosphooxymethyl)pyrimidine <=> 4-Amino-5-hydroxymethyl-2-methylpyrimidine diphosphate. Reaction R04509 (Sulba_1090), as in step 3 of module M00899.
(8) 4-Amino-5-hydroxymethyl-2-methylpyrimidine diphosphate + 2-(2-Carboxy-4-methylthiazol-5-yl)ethyl phosphate <=> Thiamin monophosphate. 4-Amino-5-hydroxymethyl-2-methylpyrimidine diphosphate + 2-(2-Carboxy-4-methylthiazol-5-yl)ethyl phosphate <=> Thiamin monophosphate + Diphosphate + CO2 (R10712, EC 2.5.1.3). Catalysed by thiamine-phosphate pyrophosphorylase: Sulba_0865, Sulba_1129.
(9) Thiamin monophosphate <=> Thiamin diphosphate. ATP + Thiamin monophosphate <=> ADP + Thiamin diphosphate (R00617, EC 2.7.4.16). Catalysed by thiamine-monophosphate kinase: Sulba_1081.

Cobalamin biosynthesis, aerobic, uroporphyrinogen III => precorrin 2 => cobyrinate a,c-diamide (module M00925, partly present)
(1) Uroporphyrinogen III <=> Precorrin 2. Reaction R03194 (Sulba_2395), as in step 6 of module M00846.
(2) Precorrin 2 <=> Precorrin 3A. S-Adenosyl-L-methionine + Precorrin 2 <=> S-Adenosyl-L-homocysteine + Precorrin 3A + H+ (R03948, EC 2.1.1.130). Catalysed by precorrin-2/cobalt-factor-2 C20-methyltransferase: Sulba_2123.
(3) Precorrin 3A <=> Precorrin 3B. Reaction R05217. No gene is listed for this step.
(4) Precorrin 3B <=> Precorrin 4. S-Adenosyl-L-methionine + Precorrin 3B <=> S-Adenosyl-L-homocysteine + Precorrin 4 (R05180, EC 2.1.1.131). Catalysed by precorrin-3B C17-methyltransferase / cobalt-factor III methyltransferase: Sulba_2130.
(5) Precorrin 4 <=> Precorrin 5. S-Adenosyl-L-methionine + Precorrin 4 <=> S-Adenosyl-L-homocysteine + Precorrin 5 (R05181, EC 2.1.1.133). Catalysed by precorrin-4/cobalt-precorrin-4 C11-methyltransferase: Sulba_2128.
(6) Precorrin 5 <=> Precorrin 6X. Reaction R05219. No gene is listed for this step.
(7) Precorrin 6X <=> Precorrin 6Y. Reaction R05150. No gene is listed for this step.
(8) Precorrin 6Y <=> Precorrin 8X. 2 S-Adenosyl-L-methionine + Precorrin 6Y <=> 2 S-Adenosyl-L-homocysteine + Precorrin 8X + CO2 (R05149, EC 2.1.1.132). Catalysed by precorrin-6B C5,15-methyltransferase / cobalt-precorrin-6B C5,C15-methyltransferase: Sulba_2127.
(9) Precorrin 8X <=> Hydrogenobyrinate (R05177, EC 5.4.99.61). Catalysed by precorrin-8X/cobalt-precorrin-8 methylmutase: Sulba_2124.
(10) Hydrogenobyrinate <=> Hydrogenobyrinate a,c diamide. Hydrogenobyrinate + 2 L-Glutamine + 2 ATP + 2 H2O <=> Hydrogenobyrinate a,c diamide + 2 Orthophosphate + 2 L-Glutamate + 2 ADP (R05224, EC 6.3.5.9). Catalysed by cobyrinic acid a,c-diamide synthase: Sulba_2131.
(11) Hydrogenobyrinate a,c diamide <=> Cob(II)yrinate a,c diamide. Reaction R05227. No gene is listed for this step.

Pyrimidine deoxyribonucleotide biosynthesis, UDP => dTTP (module M00938, partly present)
(1) UDP <=> dUDP. Reaction R02018 (Sulba_0072, Sulba_0067), as in step 7 of module M00053.
(2) dUDP <=> dUTP. Reaction R02331 (Sulba_0243), as in step 8 of module M00053.
(3) dUTP <=> dUMP. Reaction R02100. No gene is listed for this step.
(4) dUMP <=> dTMP. 5,10-Methylenetetrahydrofolate + dUMP + NADPH + H+ <=> Tetrahydrofolate + dTMP + NADP+ (R06613, EC 2.1.1.148). Catalysed by thymidylate synthase (FAD): Sulba_2564.
(5) dTMP <=> dTDP. ATP + dTMP <=> ADP + dTDP (R02094, EC 2.7.4.9). Catalysed by dTMP kinase: Sulba_1317.
(6) dTDP <=> dTTP. ATP + dTDP <=> ADP + dTTP (R02093, EC 2.7.4.6). Catalysed by nucleoside-diphosphate kinase: Sulba_0243.

Ornithine-ammonia cycle (module M00978, partly present)
(1) Ammonia <=> L-Glutamine. ATP + L-Glutamate + Ammonia <=> ADP + Orthophosphate + L-Glutamine (R00253, EC 6.3.1.2). Catalysed by glutamine synthetase: Sulba_1728.
(2) L-Glutamine <=> Carbamoyl phosphate. 2 ATP + L-Glutamine + HCO3- + H2O <=> 2 ADP + Orthophosphate + L-Glutamate + Carbamoyl phosphate (R00575, EC 6.3.5.5). Catalysed by carbamoyl-phosphate synthase large subunit: Sulba_0206; carbamoyl-phosphate synthase small subunit: Sulba_2037.
(3) Carbamoyl phosphate <=> L-Citrulline. Reaction R01398 (Sulba_0427), as in step 1 of module M00844.
(4) L-Citrulline <=> N-(L-Arginino)succinate. Reaction R01954 (Sulba_1237), as in step 2 of module M00844.
(5) N-(L-Arginino)succinate <=> L-Arginine. Reaction R01086 (Sulba_0662), as in step 3 of module M00844.
(6) L-Arginine <=> CO2 + Ammonia. Reaction R13308. No gene is listed for this step.

Pantothenate biosynthesis, valine/L-aspartate => pantothenate (module M00119, partly present)
(1) L-Valine <=> 3-Methyl-2-oxobutanoic acid. Reaction R01214 (Sulba_0197), as in step 5 of module M00019.
(2) 3-Methyl-2-oxobutanoic acid <=> 2-Dehydropantoate. 5,10-Methylenetetrahydrofolate + 3-Methyl-2-oxobutanoic acid + H2O <=> Tetrahydrofolate + 2-Dehydropantoate (R01226, EC 2.1.2.11). Catalysed by 3-methyl-2-oxobutanoate hydroxymethyltransferase: Sulba_0446.
(3) 2-Dehydropantoate <=> (R)-Pantoate. Reaction R02472. No gene is listed for this step.
(4) New starting compound: L-Aspartate <=> beta-Alanine. L-Aspartate <=> beta-Alanine + CO2 (R00489, EC 4.1.1.11). Catalysed by aspartate 1-decarboxylase: Sulba_2052.
(5) (R)-Pantoate + beta-Alanine <=> Pantothenate. ATP + (R)-Pantoate + beta-Alanine <=> AMP + Diphosphate + Pantothenate (R02473, EC 6.3.2.1). Catalysed by pantoate--beta-alanine ligase: Sulba_0481.

Adenine ribonucleotide degradation, AMP => Urate (module M00958, partly present)
(1) AMP <=> IMP. Reaction R00181. No gene is listed for this step.
(2) IMP <=> Inosine. IMP + H2O <=> Inosine + Orthophosphate (R01126, EC 3.1.3.5). Catalysed by 5'/3'-nucleotidase: Sulba_0217.
(3) From the substrate of step 1: AMP <=> Adenosine. AMP + H2O <=> Adenosine + Orthophosphate (R00183, EC 3.1.3.5). Catalysed by 5'/3'-nucleotidase: Sulba_0217.
(4) Adenosine <=> Inosine. Adenosine + H2O <=> Inosine + Ammonia (R01560, EC 3.5.4.4). Catalysed by purine-nucleoside/S-methyl-5'-thioadenosine phosphorylase / adenosine deaminase: Sulba_1918.
(5) Inosine <=> Hypoxanthine. Inosine + Orthophosphate <=> Hypoxanthine + alpha-D-Ribose 1-phosphate (R01863, EC 2.4.2.1). Catalysed by purine-nucleoside/S-methyl-5'-thioadenosine phosphorylase / adenosine deaminase: Sulba_1918; purine/pyrimidine-nucleoside phosphorylase: Sulba_1555.
(6) Hypoxanthine <=> Xanthine. Reaction R01768 or R01769. No gene is listed for this step.
(7) Xanthine <=> Urate. Reaction R02103 or R02107. No gene is listed for this step.

Tyrosine biosynthesis, chorismate => HPP => tyrosine (module M00025, partly present)
(1) Chorismate <=> Prephenate (R01715, EC 5.4.99.5). Catalysed by chorismate mutase / prephenate dehydratase: Sulba_0234.
(2) Prephenate <=> 3-(4-Hydroxyphenyl)pyruvate. Prephenate + NAD+ <=> 3-(4-Hydroxyphenyl)pyruvate + CO2 + NADH + H+ (R01728, EC 1.3.1.12). Catalysed by prephenate dehydrogenase: Sulba_0248.
(3) 3-(4-Hydroxyphenyl)pyruvate <=> L-Tyrosine. L-Tyrosine + 2-Oxoglutarate <=> 3-(4-Hydroxyphenyl)pyruvate + L-Glutamate (R00734, EC 2.6.1.1, 2.6.1.9). Catalysed by aspartate aminotransferase: Sulba_1313; histidinol-phosphate aminotransferase: Sulba_0235.

C1-unit interconversion, prokaryotes (module M00140, partly present)
(1) Tetrahydrofolate <=> 5,10-Methylenetetrahydrofolate. 5,10-Methylenetetrahydrofolate + Glycine + H2O <=> Tetrahydrofolate + L-Serine (R00945, EC 2.1.2.1). Catalysed by glycine hydroxymethyltransferase: Sulba_0633.
(2) 5,10-Methylenetetrahydrofolate <=> 5,10-Methenyltetrahydrofolate. 5,10-Methylenetetrahydrofolate + NADP+ <=> 5,10-Methenyltetrahydrofolate + NADPH (R01220, EC 1.5.1.5). Catalysed by methylenetetrahydrofolate dehydrogenase (NADP+) / methenyltetrahydrofolate cyclohydrolase: Sulba_0896.
(3) 5,10-Methenyltetrahydrofolate <=> 10-Formyltetrahydrofolate. 5,10-Methenyltetrahydrofolate + H2O <=> 10-Formyltetrahydrofolate + H+ (R01655, EC 3.5.4.9). Catalysed by methylenetetrahydrofolate dehydrogenase (NADP+) / methenyltetrahydrofolate cyclohydrolase: Sulba_0896.
(4) 10-Formyltetrahydrofolate <=> Tetrahydrofolate. Reaction R00943. No gene is listed for this step.

Assimilatory sulfate reduction, sulfate => H2S (module M00176, partly present)
(1) Sulfate <=> Adenylyl sulfate. ATP + Sulfate <=> Diphosphate + Adenylyl sulfate (R00529, EC 2.7.7.4). Catalysed by sulfate adenylyltransferase subunit 1: Sulba_2390; sulfate adenylyltransferase subunit 2: Sulba_2389; sulfate adenylyltransferase: Sulba_1787.
(2) Adenylyl sulfate <=> 3'-Phosphoadenylyl sulfate. Reaction R00509. No gene is listed for this step.
(3) 3'-Phosphoadenylyl sulfate <=> Sulfite. Thioredoxin + 3'-Phosphoadenylyl sulfate <=> Thioredoxin disulfide + Sulfite + Adenosine 3',5'-bisphosphate (R02021, EC 1.8.4.8). Catalysed by phosphoadenosine phosphosulfate reductase: Sulba_2388.
(4) Sulfite <=> Hydrogen sulfide. Hydrogen sulfide + 6 Oxidized ferredoxin + 3 H2O <=> Sulfite + 6 Reduced ferredoxin + 6 H+ (R00859, EC 1.8.7.1). Catalysed by sulfite reductase (ferredoxin): Sulba_2394.

Isoleucine biosynthesis, pyruvate => 2-oxobutanoate (module M00535, partly present)
(1) Pyruvate <=> (R)-2-Methylmalate. Reaction R07399. No gene is listed for this step.
(2) (R)-2-Methylmalate <=> 2-Methylmaleate. (R)-2-Methylmalate <=> 2-Methylmaleate + H2O (R03896, EC 4.2.1.35). Catalysed by 3-isopropylmalate/(R)-2-methylmalate dehydratase large subunit: Sulba_2524; 3-isopropylmalate/(R)-2-methylmalate dehydratase small subunit: Sulba_1564.
(3) 2-Methylmaleate <=> D-erythro-3-Methylmalate. 2-Methylmaleate + H2O <=> D-erythro-3-Methylmalate (R03898, EC 4.2.1.35). Catalysed by 3-isopropylmalate/(R)-2-methylmalate dehydratase large subunit: Sulba_2524; 3-isopropylmalate/(R)-2-methylmalate dehydratase small subunit: Sulba_1564.
(4) D-erythro-3-Methylmalate <=> 2-Oxobutanoate. 2-Oxobutanoate + CO2 + NADH + H+ <=> D-erythro-3-Methylmalate + NAD+ (R00994, EC 1.1.1.85). Catalysed by 3-isopropylmalate dehydrogenase: Sulba_1563.

dTDP-D-Fuc4NAc biosynthesis, Glc-1P => dTDP-D-Fuc4NAc (module M01025, partly present)
(1) D-Glucose 1-phosphate <=> dTDP-glucose. dTTP + D-Glucose 1-phosphate <=> Diphosphate + dTDP-glucose (R02328, EC 2.7.7.24). Catalysed by glucose-1-phosphate thymidylyltransferase: Sulba_1884.
(2) dTDP-glucose <=> dTDP-4-oxo-6-deoxy-D-glucose. dTDP-glucose <=> dTDP-4-oxo-6-deoxy-D-glucose + H2O (R06513, EC 4.2.1.46). Catalysed by dTDP-glucose 4,6-dehydratase: Sulba_1883, Sulba_2458.
(3) dTDP-4-oxo-6-deoxy-D-glucose <=> dTDP-4-amino-4,6-dideoxy-D-galactose. dTDP-4-amino-4,6-dideoxy-D-galactose + 2-Oxoglutarate <=> dTDP-4-oxo-6-deoxy-D-glucose + L-Glutamate (R04438, EC 2.6.1.59). Catalysed by dTDP-4-amino-4,6-dideoxygalactose transaminase: Sulba_0323.
(4) dTDP-4-amino-4,6-dideoxy-D-galactose <=> dTDP-4-acetamido-4,6-dideoxy-alpha-D-galactose. Reaction R10142. No gene is listed for this step.

Serine biosynthesis, glycerate-3P => serine (module M00020, partly present)
(1) 3-Phospho-D-glycerate <=> 3-Phosphonooxypyruvate. 3-Phospho-D-glycerate + NAD+ <=> 3-Phosphonooxypyruvate + NADH + H+ (R01513, EC 1.1.1.95). Catalysed by D-3-phosphoglycerate dehydrogenase / 2-oxoglutarate reductase: Sulba_0670.
(2) 3-Phosphonooxypyruvate <=> O-Phospho-L-serine. Reaction R04173. No gene is listed for this step.
(3) O-Phospho-L-serine <=> L-Serine. O-Phospho-L-serine + H2O <=> L-Serine + Orthophosphate (R00582, EC 3.1.3.3). Catalysed by phosphoserine phosphatase: Sulba_0226.

C10-C20 isoprenoid biosynthesis, bacteria (module M00364, partly present)
(1) Dimethylallyl diphosphate + Isopentenyl diphosphate <=> Geranyl diphosphate. Dimethylallyl diphosphate + Isopentenyl diphosphate <=> Diphosphate + Geranyl diphosphate (R01658, EC 2.5.1.1). Catalysed by farnesyl diphosphate synthase: Sulba_2049.
(2) Geranyl diphosphate + Isopentenyl diphosphate <=> trans,trans-Farnesyl diphosphate. Geranyl diphosphate + Isopentenyl diphosphate <=> Diphosphate + trans,trans-Farnesyl diphosphate (R02003, EC 2.5.1.10). Catalysed by farnesyl diphosphate synthase: Sulba_2049.
(3) trans,trans-Farnesyl diphosphate + Isopentenyl diphosphate <=> Geranylgeranyl diphosphate. Reaction R02061. No gene is listed for this step.

Methionine degradation (module M00035, partly present)
(1) L-Methionine <=> S-Adenosyl-L-methionine. Orthophosphate + Diphosphate + S-Adenosyl-L-methionine <=> ATP + L-Methionine + H2O (R00177, EC 2.5.1.6). Catalysed by S-adenosylmethionine synthetase: Sulba_1691.
(2) S-Adenosyl-L-methionine <=> S-Adenosyl-L-homocysteine. S-Adenosyl-L-methionine + DNA cytosine <=> S-Adenosyl-L-homocysteine + 5-Methylcytosine in DNA (R04858, EC 2.1.1.37). Catalysed by DNA (cytosine-5)-methyltransferase 1: Sulba_1574, Sulba_1800.
(3) S-Adenosyl-L-homocysteine <=> L-Homocysteine. Reaction R00192. No gene is listed for this step.
(4) L-Serine + L-Homocysteine <=> L-Cystathionine. Reaction R01290. No gene is listed for this step.

UDP-Glc biosynthesis, Glc => UDP-Glc (module M00549, partly present)
(1) alpha-D-Glucose <=> alpha-D-Glucose 6-phosphate. Reaction R01786 or R02189. No gene is listed for this step.
(2) alpha-D-Glucose 6-phosphate <=> D-Glucose 1-phosphate. D-Glucose 1-phosphate <=> alpha-D-Glucose 6-phosphate (R00959, EC 5.4.2.2). Catalysed by phosphomannomutase / phosphoglucomutase: Sulba_1885.
(3) D-Glucose 1-phosphate <=> UDP-glucose. UTP + D-Glucose 1-phosphate <=> Diphosphate + UDP-glucose (R00289, EC 2.7.7.9). Catalysed by UTP--glucose-1-phosphate uridylyltransferase: Sulba_0062.

CMP-Neu5Ac biosynthesis, bacteria, UDP-GlcNAc => CMP-Neu5Ac (module M00922, partly present)
(1) UDP-N-acetyl-alpha-D-glucosamine <=> N-Acetyl-D-mannosamine. UDP-N-acetyl-alpha-D-glucosamine + H2O <=> N-Acetyl-D-mannosamine + UDP (R00414, EC 3.2.1.183). Catalysed by UDP-N-acetylglucosamine 2-epimerase (hydrolysing): Sulba_1895.
(2) N-Acetyl-D-mannosamine <=> N-Acetylneuraminate. N-Acetylneuraminate + Orthophosphate <=> N-Acetyl-D-mannosamine + Phosphoenolpyruvate + H2O (R01804, EC 2.5.1.56). Catalysed by N-acetylneuraminate synthase: Sulba_1896.
(3) N-Acetylneuraminate <=> CMP-N-acetylneuraminate. Reaction R01117. No gene is listed for this step.

Guanine ribonucleotide degradation, GMP => Urate (module M00959, partly present)
(1) GMP <=> Guanosine. GMP + H2O <=> Guanosine + Orthophosphate (R01227, EC 3.1.3.5). Catalysed by 5'/3'-nucleotidase: Sulba_0217.
(2) Guanosine <=> Guanine. Guanosine + Orthophosphate <=> Guanine + alpha-D-Ribose 1-phosphate (R02147, EC 2.4.2.1). Catalysed by purine-nucleoside/S-methyl-5'-thioadenosine phosphorylase / adenosine deaminase: Sulba_1918; purine/pyrimidine-nucleoside phosphorylase: Sulba_1555.
(3) Guanine <=> Xanthine. Reaction R01676. No gene is listed for this step.
(4) Xanthine <=> Urate. Reaction R02103 or R02107. No gene is listed for this step.

GDP-DDmanHep biosynthesis, sedoheptulose-7P => GDP-DDmanHep (module M01028, partly present)
(1) Sedoheptulose 7-phosphate <=> D-glycero-alpha-D-manno-Heptose 7-phosphate (R09769, EC 5.3.1.28). Catalysed by D-sedoheptulose 7-phosphate isomerase: Sulba_1906.
(2) D-glycero-alpha-D-manno-Heptose 7-phosphate <=> D-glycero-alpha-D-manno-Heptose 1,7-bisphosphate. Reaction R09770. No gene is listed for this step.
(3) D-glycero-alpha-D-manno-Heptose 1,7-bisphosphate <=> D-glycero-alpha-D-manno-Heptose 1-phosphate. D-glycero-alpha-D-manno-Heptose 1,7-bisphosphate + H2O <=> D-glycero-alpha-D-manno-Heptose 1-phosphate + Orthophosphate (R09771, EC 3.1.3.83). Catalysed by D-glycero-D-manno-heptose 1,7-bisphosphate phosphatase: Sulba_1909.
(4) D-glycero-alpha-D-manno-Heptose 1-phosphate <=> GDP-D-glycero-alpha-D-manno-heptose. Reaction R09772. No gene is listed for this step.

UDP-GalNAcA biosynthesis, UDP-GlcNAc => UDP-GalNAcA (module M01036, partly present)
(1) UDP-N-acetyl-alpha-D-glucosamine <=> UDP-N-acetyl-2-amino-2-deoxy-D-glucuronate. UDP-N-acetyl-alpha-D-glucosamine + 2 NAD+ + H2O <=> UDP-N-acetyl-2-amino-2-deoxy-D-glucuronate + 2 NADH + 2 H+ (R00421, EC 1.1.1.136). Catalysed by UDP-N-acetyl-D-glucosamine/UDP-N-acetyl-D-galactosamine dehydrogenase: Sulba_1881.
(2) UDP-N-acetyl-2-amino-2-deoxy-D-glucuronate <=> UDP-N-acetyl-D-galactosaminuronic acid. Reaction R08706. No gene is listed for this step.
(3) From the substrate of step 1: UDP-N-acetyl-alpha-D-glucosamine <=> UDP-N-acetyl-D-galactosamine. Reaction R00418. No gene is listed for this step.
(4) UDP-N-acetyl-D-galactosamine <=> UDP-N-acetyl-D-galactosaminuronic acid. UDP-N-acetyl-D-galactosamine + 2 NAD+ + H2O <=> UDP-N-acetyl-D-galactosaminuronic acid + 2 NADH + 2 H+ (R06894, EC 1.1.1.-). Catalysed by UDP-N-acetyl-D-glucosamine/UDP-N-acetyl-D-galactosamine dehydrogenase: Sulba_1881.

Further reactions
3-Oxopropanoate <=> 3-Hydroxypropanoate. 3-Hydroxypropanoate + NADP+ <=> 3-Oxopropanoate + NADPH + H+ (R09289, EC 1.1.1.-). Catalysed by 3-hydroxy acid dehydrogenase / malonic semialdehyde reductase: Sulba_0364.
2-Hydroxymuconate <=> gamma-Oxalocrotonate (R03966, EC 5.3.2.6). Catalysed by 4-oxalocrotonate tautomerase: Sulba_1126.
2-Hydroxy-5-methyl-cis,cis-muconate <=> 2-Oxo-5-methyl-cis-muconate (R05389, EC 5.3.2.6). Catalysed by 4-oxalocrotonate tautomerase: Sulba_1126.
2-Oxoglutarate + Acetyl-CoA <=> (R)-2-Hydroxybutane-1,2,4-tricarboxylate. Acetyl-CoA + H2O + 2-Oxoglutarate <=> (R)-2-Hydroxybutane-1,2,4-tricarboxylate + CoA (R00271, EC 2.3.3.14). Catalysed by homocitrate synthase NifV: Sulba_0991.
2-Oxoglutarate <=> L-Glutamate. L-Glutamate + NADP+ + H2O <=> 2-Oxoglutarate + Ammonia + NADPH + H+ (R00248, EC 1.4.1.13, 1.4.1.4). Catalysed by glutamate dehydrogenase (NADP+): Sulba_2425; glutamate synthase (NADPH) large chain: Sulba_0585; glutamate synthase (NADPH) small chain: Sulba_0586, Sulba_1055, Sulba_1312.
D-Erythrose 4-phosphate + Glycerone phosphate <=> Sedoheptulose 1,7-bisphosphate. Sedoheptulose 1,7-bisphosphate <=> Glycerone phosphate + D-Erythrose 4-phosphate (R01829, EC 4.1.2.13). Catalysed by fructose-bisphosphate aldolase, class II: Sulba_1401.
5'-Methylthioadenosine <=> 5-Methylthio-D-ribose. 5'-Methylthioadenosine + H2O <=> Adenine + 5-Methylthio-D-ribose (R01401, EC 3.2.2.9). Catalysed by adenosylhomocysteine/aminodeoxyfutalosine nucleosidase: Sulba_0582.
5'-Methylthioadenosine <=> S-Methyl-5-thio-D-ribose 1-phosphate. 5'-Methylthioadenosine + Orthophosphate <=> Adenine + S-Methyl-5-thio-D-ribose 1-phosphate (R01402, EC 2.4.2.28). Catalysed by purine-nucleoside/S-methyl-5'-thioadenosine phosphorylase / adenosine deaminase: Sulba_1918.
trans-Anhydromevalonate 5-phosphate <=> Isopentenyl phosphate. trans-Anhydromevalonate 5-phosphate <=> Isopentenyl phosphate + CO2 (R12895, EC 4.1.1.126). Catalysed by flavin prenyltransferase: Sulba_1319.
5-Aminopentanoate <=> 5-Oxopentanoate. 5-Aminopentanoate + 2-Oxoglutarate <=> 5-Oxopentanoate + L-Glutamate (R02274, EC 2.6.1.48). Catalysed by 4-aminobutyrate aminotransferase / (S)-3-amino-2-methylpropionate transaminase / 5-aminovalerate transaminase: Sulba_1183.
L-2-Aminoadipate <=> 2-Oxoadipate. L-2-Aminoadipate + 2-Oxoglutarate <=> 2-Oxoadipate + L-Glutamate (R01939, EC 2.6.1.39). Catalysed by 2-aminoadipate transaminase: Sulba_1709.
D-Glycerate <=> 2-Phospho-D-glycerate. D-Glycerate + ATP <=> 2-Phospho-D-glycerate + ADP (R08572, EC 2.7.1.165). Catalysed by glycerate 2-kinase: Sulba_2514.
alpha-D-Glucose 6-phosphate <=> beta-D-Glucose 6-phosphate (R02739, EC 5.3.1.9). Catalysed by glucose-6-phosphate isomerase: Sulba_1142.
2-Phosphoglycolate <=> Glycolate. 2-Phosphoglycolate + H2O <=> Glycolate + Orthophosphate (R01334, EC 3.1.3.18). Catalysed by phosphoglycolate phosphatase: Sulba_1160, Sulba_2013, Sulba_2047.
Glycolate + Oxygen <=> Glyoxylate + Hydrogen peroxide (R00475, EC 1.1.3.15). Catalysed by glycolate dehydrogenase FAD-linked subunit: Sulba_1659; glycolate dehydrogenase iron-sulfur subunit: Sulba_0430.
Glyoxylate + L-Glutamate <=> 2-Oxoglutarate + Glycine. Glycine + 2-Oxoglutarate <=> Glyoxylate + L-Glutamate (R00372, EC 2.6.1.-). Catalysed by 2-aminoadipate transaminase: Sulba_1709.
Glyoxylate <=> Glycine. L-Alanine + Glyoxylate <=> Pyruvate + Glycine (R00369, EC 2.6.1.-). Catalysed by 2-aminoadipate transaminase: Sulba_1709.
Uridine <=> alpha-D-Ribose 1-phosphate. Uridine + Orthophosphate <=> Uracil + alpha-D-Ribose 1-phosphate (R01876, EC 2.4.2.2). Catalysed by purine/pyrimidine-nucleoside phosphorylase: Sulba_1555.
Demethylmenaquinol <=> Menaquinol. Demethylmenaquinol + S-Adenosyl-L-methionine <=> Menaquinol + S-Adenosyl-L-homocysteine (R09736, EC 2.1.1.163). Catalysed by demethylmenaquinone methyltransferase / 2-methoxy-6-polyprenyl-1,4-benzoquinol methylase: Sulba_0295.
4-Hydroxybenzoate + all-trans-Polyprenyl diphosphate <=> 4-Hydroxy-3-polyprenylbenzoate. all-trans-Polyprenyl diphosphate + 4-Hydroxybenzoate <=> 4-Hydroxy-3-polyprenylbenzoate + Diphosphate (R05000, EC 2.5.1.39). Catalysed by 4-hydroxybenzoate polyprenyltransferase: Sulba_0172.
4-Hydroxy-3-polyprenylbenzoate <=> 2-Polyprenylphenol. 2-Polyprenylphenol + CO2 <=> 4-Hydroxy-3-polyprenylbenzoate (R04985, EC 4.1.1.98). Catalysed by 4-hydroxy-3-polyprenylbenzoate decarboxylase: Sulba_1382; flavin prenyltransferase: Sulba_1319.
2-Methoxy-6-all-trans-polyprenyl-1,4-benzoquinol <=> 5-Methoxy-2-methyl-3-(all-trans-polyprenyl)benzene-1,4-diol. S-Adenosyl-L-methionine + 2-Methoxy-6-all-trans-polyprenyl-1,4-benzoquinol <=> S-Adenosyl-L-homocysteine + 5-Methoxy-2-methyl-3-(all-trans-polyprenyl)benzene-1,4-diol (R09737, EC 2.1.1.201). Catalysed by demethylmenaquinone methyltransferase / 2-methoxy-6-polyprenyl-1,4-benzoquinol methylase: Sulba_0295.
Coproporphyrin III <=> Fe-coproporphyrin III. Fe-coproporphyrin III + 2 H+ <=> Coproporphyrin III + Fe2+ (R11329, EC 4.99.1.9). Catalysed by protoporphyrin/coproporphyrin ferrochelatase: Sulba_1737.
(Z)-But-2-ene-1,2,3-tricarboxylate <=> (2S,3R)-3-Hydroxybutane-1,2,3-tricarboxylate. (2S,3R)-3-Hydroxybutane-1,2,3-tricarboxylate <=> (Z)-But-2-ene-1,2,3-tricarboxylate + H2O (R04425, EC 4.2.1.99). Catalysed by aconitate hydratase 2 / 2-methylisocitrate dehydratase: Sulba_1269.
L-Leucine <=> 4-Methyl-2-oxopentanoate. L-Leucine + 2-Oxoglutarate <=> 4-Methyl-2-oxopentanoate + L-Glutamate (R01090, EC 2.6.1.42). Catalysed by branched-chain amino acid aminotransferase: Sulba_0197.
D-Mannose 6-phosphate <=> D-Mannose 1-phosphate (R01818, EC 5.4.2.8). Catalysed by phosphomannomutase / phosphoglucomutase: Sulba_1885.
Oxaloacetate <=> L-Aspartate. L-Aspartate + 2-Oxoglutarate <=> Oxaloacetate + L-Glutamate (R00355, EC 2.6.1.1). Catalysed by aspartate aminotransferase: Sulba_1313.
CO2 <=> Formylmethanofuran. Formylmethanofuran + 2 Oxidized ferredoxin + H2O <=> Methanofuran + 2 Reduced ferredoxin + CO2 + 2 H+ (R03015, EC 1.2.7.12). Catalysed by formylmethanofuran dehydrogenase subunit E: Sulba_2209.
Anthraniloyl-CoA <=> 2-Methylquinolin-4-ol. Anthraniloyl-CoA + 2 Malonyl-CoA <=> 2-Methylquinolin-4-ol + 3 CO2 + 3 CoA (R12049, EC 2.3.1.-). Catalysed by acyl carrier protein: Sulba_1930, Sulba_2250, Sulba_2263.
Indoleglycerol phosphate <=> Indole. Indoleglycerol phosphate <=> Indole + D-Glyceraldehyde 3-phosphate (R02340, EC 4.2.1.20). Catalysed by tryptophan synthase alpha chain: Sulba_0448; tryptophan synthase beta chain: Sulba_0890, Sulba_1763.
Nitrogen <=> Ammonia. 16 ATP + Nitrogen + 8 Reduced ferredoxin + 8 H+ + 16 H2O <=> 16 Orthophosphate + 16 ADP + 8 Oxidized ferredoxin + 2 Ammonia + Hydrogen (R05185, EC 1.18.6.1). Catalysed by nitrogenase molybdenum-iron protein alpha chain: Sulba_1039; nitrogenase iron protein NifH: Sulba_1037; nitrogenase molybdenum-iron protein beta chain: Sulba_1040.
Acetate <=> Acetyl-CoA. ATP + Acetate + CoA <=> AMP + Diphosphate + Acetyl-CoA (R00235, EC 6.2.1.1). Catalysed by acetyl-CoA synthetase: Sulba_1641.
O-Phospho-4-hydroxy-L-threonine <=> 2-Amino-3-oxo-4-phosphonooxybutyrate. O-Phospho-4-hydroxy-L-threonine + NAD+ <=> 2-Amino-3-oxo-4-phosphonooxybutyrate + NADH + H+ (R05681, EC 1.1.1.262). Catalysed by 4-hydroxythreonine-4-phosphate dehydrogenase: Sulba_1301.
2-Amino-3-oxo-4-phosphonooxybutyrate <=> 3-Amino-2-oxopropyl phosphate. 2-Amino-3-oxo-4-phosphonooxybutyrate <=> 3-Amino-2-oxopropyl phosphate + CO2 (R07406, EC 1.1.1.262). Catalysed by 4-hydroxythreonine-4-phosphate dehydrogenase: Sulba_1301.
3-Amino-2-oxopropyl phosphate <=> Pyridoxine phosphate. 3-Amino-2-oxopropyl phosphate + 1-Deoxy-D-xylulose 5-phosphate <=> Pyridoxine phosphate + Orthophosphate + 2 H2O (R05838, EC 2.6.99.2). Catalysed by pyridoxine 5-phosphate synthase: Sulba_1302.
UDP-N-acetyl-alpha-D-glucosamine <=> UDP-2-acetamido-4-dehydro-2,6-dideoxyglucose. UDP-N-acetyl-alpha-D-glucosamine <=> UDP-2-acetamido-4-dehydro-2,6-dideoxyglucose + H2O (R10266, EC 4.2.1.135). Catalysed by UDP-N-acetylglucosamine 4,6-dehydratase: Sulba_1854.
Carbamoyl phosphate <=> N-Carbamoyl-L-aspartate. Carbamoyl phosphate + L-Aspartate <=> Orthophosphate + N-Carbamoyl-L-aspartate (R01397, EC 2.1.3.2). Catalysed by aspartate carbamoyltransferase catalytic subunit: Sulba_0352.
N-Carbamoyl-L-aspartate <=> (S)-Dihydroorotate. (S)-Dihydroorotate + H2O <=> N-Carbamoyl-L-aspartate (R01993, EC 3.5.2.3). Catalysed by dihydroorotase: Sulba_0351.
Orotate + 5-Phospho-alpha-D-ribose 1-diphosphate <=> Orotidine 5'-phosphate. Orotidine 5'-phosphate + Diphosphate <=> Orotate + 5-Phospho-alpha-D-ribose 1-diphosphate (R01870, EC 2.4.2.10). Catalysed by orotate phosphoribosyltransferase: Sulba_2555.
